# Fluorobenzoate degradation - Bordetella holmesii 44057
KEGG pathway bhm00364
Organism: Bordetella holmesii 44057 (Prokaryotes > Bacteria > Betaproteobacteria > Bordetella)
Projected from a reference pathway through KEGG orthologs, so not all of it need apply to this organism.
Only part of this genome's gene assignments is listed here.
Class: Metabolism > Xenobiotics biodegradation and metabolism

Reactions:
- 2-Bromomaleylacetate => 2-Maleylacetate. 2-Bromomaleylacetate + NADH + H+ <=> 2-Maleylacetate + NAD+ + Bromide (R07781, EC 1.3.1.32). Catalysed by maleylacetate reductase: tfdF (D558_0361).
- 3-Fluorocatechol => 2-Fluoro-cis,cis-muconate. 3-Fluorocatechol + Oxygen <=> 2-Fluoro-cis,cis-muconate (R08114, EC 1.13.11.1). Catalysed by catechol 1,2-dioxygenase: catA (D558_1106).
- 4-Fluorocatechol => 3-Fluoro-cis,cis-muconate. 4-Fluorocatechol + Oxygen <=> 3-Fluoro-cis,cis-muconate (R08115, EC 1.13.11.1). Catalysed by catechol 1,2-dioxygenase: catA.
- 3-Fluoro-cis,cis-muconate <=> 4-Fluoromuconolactone (R08116, EC 5.5.1.1). Catalysed by muconate cycloisomerase: catB (D558_1105).
- 3-Fluorocyclohexadiene-cis,cis-1,2-diol-1-carboxylate => 3-Fluorocatechol. 3-Fluorocyclohexadiene-cis,cis-1,2-diol-1-carboxylate + NAD+ <=> 3-Fluorocatechol + NADH + CO2 + H+ (R08111, EC 1.3.1.25). Catalysed by dihydroxycyclohexadiene carboxylate dehydrogenase: D558_1108.
- 5-Fluorocyclohexadiene-cis,cis-1,2-diol-1-carboxylate => 4-Fluorocatechol. 5-Fluorocyclohexadiene-cis,cis-1,2-diol-1-carboxylate + NAD+ <=> 4-Fluorocatechol + NADH + CO2 + H+ (R08112, EC 1.3.1.25). Catalysed by dihydroxycyclohexadiene carboxylate dehydrogenase: D558_1108.
- 4-Fluorocyclohexadiene-cis,cis-1,2-diol-1-carboxylate => 4-Fluorocatechol. 4-Fluorocyclohexadiene-cis,cis-1,2-diol-1-carboxylate + NAD+ <=> 4-Fluorocatechol + NADH + CO2 + H+ (R08113, EC 1.3.1.25). Catalysed by dihydroxycyclohexadiene carboxylate dehydrogenase: D558_1108.
